1673725.3 (emmamglass/ProbioticsAndWomensHealth): genome-scale metabolic model of Peptoniphilus lacydonensis
File 1673725.3.sbml in the GitHub repository emmamglass/ProbioticsAndWomensHealth.

The model has 826 reactions, 878 metabolites and 528 genes. Metabolites by compartment: cytosol 825, extracellular 53.
The model file names no subsystems; reactions are grouped by the subsystem or pathway that their identifiers have in BiGG, VMH, KEGG or MetaCyc, so a group may be only a fragment of its pathway.

Subsystems (reactions, genes):
- Reactions with no subsystem: 106, 87
- Purine metabolism: 65, 64
- Pyrimidine metabolism: 59, 47
- Exchange and demand reactions: 54, 0
- Transport: 45, 0
- Cysteine and methionine metabolism: 19, 27
- Arginine and proline metabolism: 18, 19
- Glycine, serine and threonine metabolism: 17, 17
- Alanine, aspartate and glutamate metabolism: 16, 18
- Nicotinate and nicotinamide metabolism: 15, 19
- Terpenoid backbone biosynthesis: 15, 10
- Porphyrin and chlorophyll metabolism: 14, 19
- One carbon pool by folate: 14, 10
- Glycolysis / Gluconeogenesis: 14, 19
- Phenylalanine, tyrosine and tryptophan biosynthesis: 13, 13
- Folate biosynthesis: 13, 18
- Pentose phosphate pathway: 12, 11
- Phenylalanine metabolism: 11, 16
- Valine, leucine and isoleucine degradation: 11, 4
- Fatty acid biosynthesis: 11, 5
- Glycerophospholipid metabolism: 10, 9
- Pantothenate and CoA biosynthesis: 10, 8
- Lysine biosynthesis: 9, 9
- Riboflavin metabolism: 9, 7
- Pyruvate metabolism: 8, 10
- Butanoate metabolism: 8, 10
- Propanoate metabolism: 8, 9
- Drug metabolism - other enzymes: 8, 8
- Peptidoglycan biosynthesis: 8, 10
- Amino sugar and nucleotide sugar metabolism: 8, 6
- Ubiquinone and other terpenoid-quinone biosynthesis: 8, 7
- Glyoxylate and dicarboxylate metabolism: 7, 10
- Histidine metabolism: 7, 9
- Thiamine metabolism: 7, 7
- Methane metabolism: 7, 6
- Biotin metabolism: 7, 7
- Fatty acid elongation: 7, 3
- Selenocompound metabolism: 6, 14
- Glutathione metabolism: 6, 7
- Chloroalkane and chloroalkene degradation: 6, 4
- Pentose and glucuronate interconversions: 5, 6
- Fructose and mannose metabolism: 5, 5
- Benzoate degradation: 5, 5
- Glycerolipid metabolism: 4, 8
- Aminobenzoate degradation: 4, 7
- Fatty Acid Degradation: 4, 11
- D-Glutamine and D-glutamate metabolism: 4, 6
- Tryptophan metabolism: 4, 6
- Chlorocyclohexane and chlorobenzene degradation: 4, 1
- Galactose metabolism: 4, 1
- D-Alanine metabolism: 3, 3
- Sulfur metabolism: 3, 3
- Styrene degradation: 3, 6
- Nitrogen metabolism: 3, 7
- Limonene and pinene degradation: 3, 3
- beta-Alanine metabolism: 3, 4
- Vitamin B6 metabolism: 3, 2
- Taurine and hypotaurine metabolism: 3, 3
- Nitrotoluene degradation: 3, 1
- Lysine degradation: 2, 3
- Starch and sucrose metabolism: 2, 2
- Arachidonic acid metabolism: 2, 1
- Aminoacyl-tRNA biosynthesis: 2, 4
- Citrate cycle (TCA cycle): 2, 3
- Carbon fixation in photosynthetic organisms: 2, 2
- Lipopolysaccharide biosynthesis: 2, 2
- Butirosin and neomycin biosynthesis: 2, 3
- superpathway of seleno-compound metabolism: 1, 2
- citrate lyase activation: 1, 3
- Ether lipid metabolism: 1, 1
- enterobacterial common antigen biosynthesis: 1, 1
- fatty acid beta-oxidation II (peroxisome): 1, 4
- Biosynthesis of ansamycins: 1, 1
- Geraniol degradation: 1, 1
- unsaturated, even numbered fatty acid beta-oxidation: 1, 1
- Ascorbate and aldarate metabolism: 1, 2
- acetyl-CoA fermentation to butanoate II: 1, 1
- S-methyl-5'-thioadenosine degradation III: 1, 1
- Cyanoamino acid metabolism: 1, 1
- Biosynthesis of unsaturated fatty acids: 1, 2
- Sphingolipid metabolism: 1, 1
- Steroid hormone biosynthesis: 1, 1
- molybdenum cofactor biosynthesis: 1, 2
- glycerol degradation V: 1, 1
- Phenylpropanoid biosynthesis: 1, 1
- Xylene degradation: 1, 1
- beta-alanine biosynthesis II: 1, 1
- L-lysine degradation XI (mammalian): 1, 0
- L-valine degradation II: 1, 0
- oxalate degradation I: 1, 0
- L-methionine biosynthesis IV (archaea): 1, 0
- superpathway of branched chain amino acid biosynthesis: 1, 0
- Tropane, piperidine and pyridine alkaloid biosynthesis: 1, 0
- Monoterpenoid biosynthesis: 1, 0
- nitrate reduction V (assimilatory): 1, 0
- nitrogen fixation II (flavodoxin): 1, 0
- 4-aminophenol degradation: 1, 0
- superpathway of phospholipid biosynthesis I (bacteria): 1, 0
- L-lysine biosynthesis I: 1, 0
- Tyrosine metabolism: 1, 0
- nitrate reduction I (denitrification): 1, 0
- nitrite-dependent anaerobic methane oxidation: 1, 0
- poly(ribitol phosphate) wall teichoic acid biosynthesis I (B. subtilis): 1, 0
- L-leucine degradation I: 1, 0
- Bisphenol degradation: 1, 0
- Valine, leucine and isoleucine biosynthesis: 1, 0
- lipoate biosynthesis and incorporation (yeast): 1, 0
- rubber biosynthesis: 1, 0
- oleoresin monoterpene volatiles biosynthesis: 1, 0
- iron reduction and absorption: 1, 0
- glycolate degradation II: 1, 0

Biomass reaction Biomass Reaction: 0.4 Protein biosynthesis + 0.15 RNA transcription + 0.05 DNA replication + 0.05 Lipid + 0.2 Cell Wall polymer + 0.2 Cofactor Pool + 20 H2O + 20 ATP => Biomass + 20 ADP + 20 Phosphate